L-carnitine degradation III in an organism or community that the file does not name
Subsystem of GCA_900475675.1 (dienerlab/2026_strain_course), a genome-scale metabolic model of an organism or community that the file does not name. It holds 4 reactions and 2 genes.

- NAD + L-Malate → CO2 + Pyruvate + NADH in the cytosol. (S)-malate:NAD+ oxidoreductase (decarboxylating) (EC 1.1.1.38), encoded by LS483403_1_1577.
- H+ + Oxaloacetate → CO2 + Pyruvate in the cytosol. oxaloacetate carboxy-lyase (pyruvate-forming) (EC 1.1.1.38), encoded by LS483403_1_1577.
- H2O + NADP + Acetaldehyde → 2 H+ + NADPH + Acetate in the cytosol. Acetaldehyde:NADP+ oxidoreductase (EC 1.2.1.4), encoded by LS483403_1_648.
- H2O + NADP + 6-Oxohexanoate ⇌ 2 H+ + NADPH + Adipate in the cytosol. 6-Oxohexanoate:NADP oxidoreductase (EC 1.2.1.4), encoded by LS483403_1_648.